One subsystem of Achromobacter xylosoxidans GCA_028745525.1 (cristalzucsd/Achromobacter_xylosoxidans), a genome-scale metabolic model of Achromobacter xylosoxidans: 259 reactions and 214 genes (part 2 of 2).
The model file names no subsystems; reactions are grouped by the subsystem or pathway that their identifiers have in BiGG, VMH, KEGG or MetaCyc, so a group may be only a fragment of its pathway.

reaction | equation | compartment | EC | gene rule | PMID
2-Acyl-sn-glycero-3-phosphoethanolamine (n-C16:0) transporter via facilitated diffusion (periplasm) | 2-Acyl-sn-glycero-3-phosphoethanolamine (n-C16:0) [periplasm] => 2-Acyl-sn-glycero-3-phosphoethanolamine (n-C16:0) [cytoplasm] | several | - | G_MDD7990343__46__1 | -
2-Acyl-sn-glycero-3-phosphoethanolamine (n-C14:0) transporter via facilitated diffusion (periplasm) | 2-Acyl-sn-glycero-3-phosphoethanolamine (n-C14:0) [periplasm] => 2-Acyl-sn-glycero-3-phosphoethanolamine (n-C14:0) [cytoplasm] | several | - | G_MDD7990343__46__1 | -
2-Acyl-sn-glycero-3-phosphoglycerol (n-C16:0) transporter via facilitated diffusion (periplasm) | 2-Acyl-sn-glycero-3-phosphoglycerol (n-C16:0) [periplasm] => 2-Acyl-sn-glycero-3-phosphoglycerol (n-C16:0) [cytoplasm] | several | - | G_MDD7990343__46__1 | -
2-Acyl-sn-glycero-3-phosphoglycerol (n-C14:0) transporter via facilitated diffusion (periplasm) | 2-Acyl-sn-glycero-3-phosphoglycerol (n-C14:0) [periplasm] => 2-Acyl-sn-glycero-3-phosphoglycerol (n-C14:0) [cytoplasm] | several | - | G_MDD7990343__46__1 | -
2-Acyl-sn-glycero-3-phosphoglycerol (n-C18:1) transporter via facilitated diffusion (periplasm) | 2-Acyl-sn-glycero-3-phosphoglycerol (n-C18:1) [periplasm] => 2-Acyl-sn-glycero-3-phosphoglycerol (n-C18:1) [cytoplasm] | several | - | G_MDD7990343__46__1 | -
2-Acyl-sn-glycero-3-phosphoglycerol (n-C16:1) transporter via facilitated diffusion (periplasm) | 2-Acyl-sn-glycero-3-phosphoglycerol (n-C16:1) [periplasm] => 2-Acyl-sn-glycero-3-phosphoglycerol (n-C16:1) [cytoplasm] | several | - | G_MDD7990343__46__1 | -
2-Acyl-sn-glycero-3-phosphoglycerol (n-C14:1) transporter via facilitated diffusion (periplasm) | 2-Acyl-sn-glycero-3-phosphoglycerol (n-C14:1) [periplasm] => 2-Acyl-sn-glycero-3-phosphoglycerol (n-C14:1) [cytoplasm] | several | - | G_MDD7990343__46__1 | -
2-Acyl-sn-glycero-3-phosphoglycerol (n-C18:0) transporter via facilitated diffusion (periplasm) | 2-Acyl-sn-glycero-3-phosphoglycerol (n-C18:0) [periplasm] => 2-Acyl-sn-glycero-3-phosphoglycerol (n-C18:0) [cytoplasm] | several | - | G_MDD7990343__46__1 | -
2-Acyl-sn-glycero-3-phosphatidate (n-C12:0) transporter via facilitated diffusion (periplasm) | 2-dodecanoyl-sn-glycerol 3-phosphate [periplasm] => 2-dodecanoyl-sn-glycerol 3-phosphate [cytoplasm] | several | - | G_MDD7990343__46__1 | -
2-Acyl-sn-glycero-3-phosphoethanolamine (n-C12:0) transporter via facilitated diffusion (periplasm) | 2-Acyl-sn-glycero-3-phosphoethanolamine (n-C12:0) [periplasm] => 2-Acyl-sn-glycero-3-phosphoethanolamine (n-C12:0) [cytoplasm] | several | - | G_MDD7990343__46__1 | -
Xanthosine transport via proton symport (periplasm) | H+ [periplasm] + Xanthosine [periplasm] <=> H+ [cytoplasm] + Xanthosine [cytoplasm] | several | - | G_MDD7988601__46__1 | -
L-galactonate transport via proton symport (periplasm) | H+ [periplasm] + L-Galactonate [periplasm] => H+ [cytoplasm] + L-Galactonate [cytoplasm] | several | - | G_MDD7987995__46__1 | -
D-galactonate transport via proton symport (periplasm) | H+ [periplasm] + D-Galactonate [periplasm] => H+ [cytoplasm] + D-Galactonate [cytoplasm] | several | - | G_MDD7987995__46__1 | -
D-glucarate transport via proton symport, reversible (periplasm) | H+ [periplasm] + D-Glucarate [periplasm] <=> H+ [cytoplasm] + D-Glucarate [cytoplasm] | several | - | G_MDD7987995__46__1 | -
D-glycerate transport via proton symport, reversible (periplasm) | H+ [periplasm] + (R)-Glycerate [periplasm] <=> H+ [cytoplasm] + (R)-Glycerate [cytoplasm] | several | - | G_MDD7987995__46__1 or G_MDD7987995__46__1 | -
D-galactarte transport via proton symport, reversible (periplasm) | H+ [periplasm] + D-Galactarate [periplasm] <=> H+ [cytoplasm] + D-Galactarate [cytoplasm] | several | - | G_MDD7987995__46__1 | -
L-ascorbate transport via PEP:Pyr PTS (periplasm) | Phosphoenolpyruvate [cytoplasm] + L-Ascorbate [periplasm] => L-ascorbate-6-phosphate [cytoplasm] + Pyruvate [cytoplasm] | several | - | G_MDD7988957__46__1 | -
D-fructose transport via PEP:Pyr PTS (periplasm) | Phosphoenolpyruvate [cytoplasm] + D-Fructose [periplasm] => D-Fructose 1-phosphate [cytoplasm] + Pyruvate [cytoplasm] | several | - | G_MDD7988957__46__1 and G_MDD7988958__46__1 | -
2-O-alpha-mannosyl-D-glycerate transport via PEP:Pyr PTS (periplasm) | Phosphoenolpyruvate [cytoplasm] + 2(alpha-D-Mannosyl)-D-glycerate [periplasm] => 2(alpha-D-Mannosyl-6-phosphate)-D-glycerate [cytoplasm] + Pyruvate [cytoplasm] | several | - | G_MDD7991632__46__1 and G_MDD7988957__46__1 | -
Mannitol transport via PEP:Pyr PTS (periplasm) | Phosphoenolpyruvate [cytoplasm] + D-Mannitol [periplasm] => D-Mannitol 1-phosphate [cytoplasm] + Pyruvate [cytoplasm] | several | - | G_MDD7988957__46__1 | -
D-glucose transport via PEP:Pyr PTS (periplasm) | Phosphoenolpyruvate [cytoplasm] + D-Glucose [periplasm] => D-Glucose 6-phosphate [cytoplasm] + Pyruvate [cytoplasm] | several | - | G_MDD7988957__46__1 | -
N-acetylmuramate transport via PEP:Pyr PTS (periplasm) | Phosphoenolpyruvate [cytoplasm] + N-Acetylmuramate [periplasm] => N-acetylmuramate 6-phosphate [cytoplasm] + Pyruvate [cytoplasm] | several | - | G_MDD7988957__46__1 | -
D-mannose transport via PEP:Pyr PTS (periplasm) | D-Mannose [periplasm] + Phosphoenolpyruvate [cytoplasm] => D-Mannose 6-phosphate [cytoplasm] + Pyruvate [cytoplasm] | several | - | G_MDD7988957__46__1 | -
Maltose transport via PEP:Pyr PTS (periplasm) | Maltose [periplasm] + Phosphoenolpyruvate [cytoplasm] => Maltose 6'-phosphate [cytoplasm] + Pyruvate [cytoplasm] | several | - | G_MDD7988957__46__1 | -
Fructose transport via PEP:Pyr PTS (f6p generating) (periplasm) | Phosphoenolpyruvate [cytoplasm] + D-Fructose [periplasm] => D-Fructose 6-phosphate [cytoplasm] + Pyruvate [cytoplasm] | several | - | G_MDD7988957__46__1 | -
D-glucosamine transport via PEP:Pyr PTS (periplasm) | Phosphoenolpyruvate [cytoplasm] + D-Glucosamine [periplasm] => D-Glucosamine 6-phosphate [cytoplasm] + Pyruvate [cytoplasm] | several | - | G_MDD7988957__46__1 | -
2-Deoxy-D-glucose transport via PEP:Pyr PTS (periplasm) | Phosphoenolpyruvate [cytoplasm] + 2 Deoxy D glucose [periplasm] => 2 Deoxy D glucose 6 phosphate [cytoplasm] + Pyruvate [cytoplasm] | several | - | G_MDD7988957__46__1 | -
Arbutin transport via PEP:Pyr PTS (periplasm) | Phosphoenolpyruvate [cytoplasm] + Arbutin [periplasm] => Arbutin 6-phosphate [cytoplasm] + Pyruvate [cytoplasm] | several | - | G_MDD7988957__46__1 | -
1,4-alpha-D-glucan transport via ABC system (periplasm) | 1,4-alpha-D-glucan [periplasm] + ATP [cytoplasm] + H2O [cytoplasm] => H+ [cytoplasm] + ADP [cytoplasm] + Phosphate [cytoplasm] + 1,4-alpha-D-glucan [cytoplasm] | several | - | G_MDD7987927__46__1 and G_MDD7987929__46__1 | -
Sn-Glycerol 3-phosphate transport via ABC system (periplasm) | ATP [cytoplasm] + H2O [cytoplasm] + Glycerol 3-phosphate [periplasm] => H+ [cytoplasm] + Glycerol 3-phosphate [cytoplasm] + ADP [cytoplasm] + Phosphate [cytoplasm] | several | 3.6.3.20 | G_MDD7987930__46__1 and G_MDD7987927__46__1 and G_MDD7987928__46__1 and G_MDD7987929__46__1 | -
Sn-glycerol-3-phosphoglycerol transport via ABC system (periplasm) | ATP [cytoplasm] + H2O [cytoplasm] + Glycerophosphoglycerol [periplasm] => Glycerophosphoglycerol [cytoplasm] + H+ [cytoplasm] + ADP [cytoplasm] + Phosphate [cytoplasm] | several | - | G_MDD7987930__46__1 and G_MDD7987927__46__1 and G_MDD7987928__46__1 and G_MDD7987929__46__1 | -
Sn-glycerol-3-phosphoethanolamine transport via ABC system (periplasm) | ATP [cytoplasm] + H2O [cytoplasm] + Sn-Glycero-3-phospho-1-inositol [periplasm] => H+ [cytoplasm] + ADP [cytoplasm] + Phosphate [cytoplasm] + Sn-Glycero-3-phospho-1-inositol [cytoplasm] | several | - | G_MDD7987930__46__1 and G_MDD7987927__46__1 and G_MDD7987928__46__1 and G_MDD7987929__46__1 | -
Sn-glycerol-3-phosphoserine transport via ABC system (periplasm) | ATP [cytoplasm] + H2O [cytoplasm] + Glycerophosphoserine [periplasm] => Glycerophosphoserine [cytoplasm] + H+ [cytoplasm] + ADP [cytoplasm] + Phosphate [cytoplasm] | several | - | G_MDD7987930__46__1 and G_MDD7987927__46__1 and G_MDD7987928__46__1 and G_MDD7987929__46__1 | -
Sn-Glycerol 2-phosphate transport via ABC system (periplasm) | ATP [cytoplasm] + Glycerol 2-phosphate [periplasm] + H2O [cytoplasm] => H+ [cytoplasm] + ADP [cytoplasm] + Phosphate [cytoplasm] + Glycerol 2-phosphate [cytoplasm] | several | - | G_MDD7987930__46__1 and G_MDD7987927__46__1 and G_MDD7987928__46__1 and G_MDD7987929__46__1 | -
Transport of poly-?-1,6-N-acetyl-D-glucosamine (poly-?-1,6-N-acetyl-D-glucosamine synthase) | Poly-?-1,6-N-acetyl-D-glucosamine [cytoplasm] => Poly-?-1,6-N-acetyl-D-glucosamine [periplasm] | several | - | G_MDD7992248__46__1 | -
Methylpshophonic acid abc transporter | Methylphosphonic acid [periplasm] + ATP [cytoplasm] + H2O [cytoplasm] => H+ [cytoplasm] + Methylphosphonic acid [cytoplasm] + ADP [cytoplasm] + Phosphate [cytoplasm] | several | - | G_MDD7992273__46__1 and G_MDD7993082__46__1 and (G_MDD7993083__46__1 or G_MDD7993083__46__1) | -
F- efflux transport | Fluoride [cytoplasm] => Fluoride [periplasm] | several | - | G_MDD7992470__46__1 | -
Indole transport via proton symport, irreversible (periplasm) | H+ [cytoplasm] + Indole [cytoplasm] => H+ [periplasm] + Indole [periplasm] | several | - | G_MDD7993035__46__1 and G_MDD7993036__46__1 and G_MDD7991862__46__1 | -
L-aspartate transport via ABC system (periplasm) | ATP [cytoplasm] + L-Aspartate [periplasm] + H2O [cytoplasm] => H+ [cytoplasm] + L-Aspartate [cytoplasm] + ADP [cytoplasm] + Phosphate [cytoplasm] | several | 3.6.3.21 | (G_MDD7991386__46__1 or G_MDD7992329__46__1) and (G_MDD7991388__46__1 or G_MDD7992331__46__1 or G_MDD7989282__46__1 or G_MDD7992032__46__1 or G_MDD7988008__46__1 or G_MDD7988725__46__1) and (G_MDD7991387__46__1 or G_MDD7992330__46__1 or G_MDD7993257__46__1 or G_MDD7989049__46__1) and G_MDD7991385__46__1 | -
L-glutamate transport via ABC system (periplasm) | ATP [cytoplasm] + H2O [cytoplasm] + L-Glutamate [periplasm] => H+ [cytoplasm] + ADP [cytoplasm] + Phosphate [cytoplasm] + L-Glutamate [cytoplasm] | several | 3.6.3.21 | G_MDD7991386__46__1 and G_MDD7991388__46__1 and G_MDD7991387__46__1 and G_MDD7991385__46__1 | -
Na+/Propionate symporter (periplasm) | Sodium [periplasm] + Propionate (n-C3:0) [periplasm] => Propionate (n-C3:0) [cytoplasm] + Sodium [cytoplasm] | several | - | G_MDD7987828__46__1 | -
L-histidine transport via ABC system (periplasm) | L-Histidine [periplasm] + ATP [cytoplasm] + H2O [cytoplasm] => H+ [cytoplasm] + ADP [cytoplasm] + Phosphate [cytoplasm] + L-Histidine [cytoplasm] | several | 3.6.3.21 | (G_MDD7987807__46__1 and G_MDD7989996__46__1) or G_MDD7989997__46__1 or G_MDD7989995__46__1 | -
Deoxyinosine transport in via proton symport (periplasm) | Deoxyinosine [periplasm] + H+ [periplasm] => H+ [cytoplasm] + Deoxyinosine [cytoplasm] | several | - | G_MDD7988346__46__1 | -
D-xylose transport in via proton symport (periplasm) | H+ [periplasm] + D-Xylose [periplasm] => H+ [cytoplasm] + D-Xylose [cytoplasm] | several | - | G_MDD7992929__46__1 | -
Cyanate transport via proton symport (periplasm) | H+ [periplasm] + Cyanate [periplasm] => H+ [cytoplasm] + Cyanate [cytoplasm] | several | - | G_MDD7990168__46__1 | -
3-phenylpropionate transport via proton symport, reversible (periplasm) | Phenylpropanoate [periplasm] + H+ [periplasm] <=> H+ [cytoplasm] + Phenylpropanoate [cytoplasm] | several | - | G_MDD7989723__46__1 | -
Shikimate transport in via proton symport (periplasm) | H+ [periplasm] + Shikimate [periplasm] => H+ [cytoplasm] + Shikimate [cytoplasm] | several | - | G_MDD7991994__46__1 | -
Methanesulfonate transport via ABC system (periplasm) | ATP [cytoplasm] + H2O [cytoplasm] + Methanesulfonate [periplasm] => H+ [cytoplasm] + ADP [cytoplasm] + Phosphate [cytoplasm] + Methanesulfonate [cytoplasm] | several | - | (G_MDD7992893__46__1 and G_MDD7992898__46__1 and G_MDD7992900__46__1) or G_MDD7989067__46__1 or G_MDD7989066__46__1 | -
Sulfoacetate transport via ABC system (periplasm) | ATP [cytoplasm] + Sulfoacetate [periplasm] + H2O [cytoplasm] => H+ [cytoplasm] + Sulfoacetate [cytoplasm] + ADP [cytoplasm] + Phosphate [cytoplasm] | several | - | (G_MDD7992893__46__1 and G_MDD7992898__46__1 and G_MDD7992900__46__1) or G_MDD7989066__46__1 or G_MDD7989067__46__1 | -
Manganese (Mn+2) transport in via proton symport (periplasm) | H+ [periplasm] + Manganese [periplasm] => H+ [cytoplasm] + Manganese [cytoplasm] | several | - | G_MDD7987814__46__1 | -
5-Dehydro-D-gluconate transport via proton symport, reversible (periplasm) | H+ [periplasm] + 5-Dehydro-D-gluconate [periplasm] <=> H+ [cytoplasm] + 5-Dehydro-D-gluconate [cytoplasm] | several | - | G_MDD7992954__46__1 | -
D-gluconate transport via proton symport, reversible (periplasm) | H+ [periplasm] + D-Gluconate [periplasm] <=> H+ [cytoplasm] + D-Gluconate [cytoplasm] | several | - | G_MDD7992954__46__1 | -
D-fructuronate transport via proton symport, reversible (periplasm) | H+ [periplasm] + D-Fructuronate [periplasm] <=> H+ [cytoplasm] + D-Fructuronate [cytoplasm] | several | - | G_MDD7992954__46__1 | -
L-idonate transport via proton symport, reversible (periplasm) | H+ [periplasm] + L-Idonate [periplasm] <=> H+ [cytoplasm] + L-Idonate [cytoplasm] | several | 3.6.3 | G_MDD7992954__46__1 | -
Enterochelin transport (secretion) | H+ [periplasm] + Enterochelin [cytoplasm] => H+ [cytoplasm] + Enterochelin [periplasm] | several | - | G_MDD7989241__46__1 | -
Thiol:disulfide reductase (DsbC) | Fused thiol:disulfide interchange protein (reduced) [cytoplasm] + Protein disulfide isomerase II (oxidized) [periplasm] => Fused thiol:disulfide interchange protein (oxidized) [cytoplasm] + Protein disulfide isomerase II (reduced) [periplasm] | several | - | G_MDD7993275__46__1 | -
L-glutamine transport via ABC system (periplasm) | ATP [cytoplasm] + L-Glutamine [periplasm] + H2O [cytoplasm] => H+ [cytoplasm] + ADP [cytoplasm] + Phosphate [cytoplasm] + L-Glutamine [cytoplasm] | several | 3.6.3.21 | G_MDD7987870__46__1 and G_MDD7987871__46__1 and G_MDD7987869__46__1 | -
L-carnitine/D-carnitine antiporter (periplasm) | L-Carnitine [periplasm] + D-Carnitine [cytoplasm] => D-Carnitine [periplasm] + L-Carnitine [cytoplasm] | several | - | G_MDD7990701__46__1 | -
Carnitine/butyrobetaine antiporter (periplasm) | Gamma-butyrobetaine [cytoplasm] + L-Carnitine [periplasm] => Gamma-butyrobetaine [periplasm] + L-Carnitine [cytoplasm] | several | - | G_MDD7990701__46__1 | -
Maltose transport via ABC system (periplasm) | Maltose [periplasm] + ATP [cytoplasm] + H2O [cytoplasm] => H+ [cytoplasm] + Maltose [cytoplasm] + ADP [cytoplasm] + Phosphate [cytoplasm] | several | 3.6.3.19 | G_MDD7988620__46__1 and G_MDD7992290__46__1 and G_MDD7992289__46__1 and G_MDD7992572__46__1 and G_MDD7992574__46__1 and G_MDD7988369__46__1 and G_MDD7992608__46__1 and G_MDD7993411__46__1 and G_MDD7989275__46__1 and G_MDD7989068__46__1 and G_MDD7988873__46__1 and G_MDD7992665__46__1 and G_MDD7990515__46__1 and G_MDD7990529__46__1 and G_MDD7990872__46__1 and G_MDD7990871__46__1 | -
Maltohexaose transport via ABC system (periplasm) | ATP [cytoplasm] + H2O [cytoplasm] + Maltohexaose [periplasm] => H+ [cytoplasm] + ADP [cytoplasm] + Phosphate [cytoplasm] + Maltohexaose [cytoplasm] | several | - | G_MDD7988620__46__1 and G_MDD7992290__46__1 and G_MDD7992289__46__1 and G_MDD7992572__46__1 and G_MDD7992574__46__1 and G_MDD7988369__46__1 and G_MDD7992608__46__1 and G_MDD7993411__46__1 and G_MDD7989275__46__1 and G_MDD7989068__46__1 and G_MDD7988873__46__1 and G_MDD7992665__46__1 and G_MDD7990515__46__1 and G_MDD7990529__46__1 and G_MDD7990872__46__1 and G_MDD7990871__46__1 | -
Maltotriose transport via ABC system (periplasm) | ATP [cytoplasm] + Maltotriose [periplasm] + H2O [cytoplasm] => H+ [cytoplasm] + ADP [cytoplasm] + Phosphate [cytoplasm] + Maltotriose [cytoplasm] | several | 3.6.3 | G_MDD7988620__46__1 and G_MDD7992290__46__1 and G_MDD7992289__46__1 and G_MDD7992572__46__1 and G_MDD7992574__46__1 and G_MDD7988369__46__1 and G_MDD7992608__46__1 and G_MDD7993411__46__1 and G_MDD7989275__46__1 and G_MDD7989068__46__1 and G_MDD7988873__46__1 and G_MDD7992665__46__1 and G_MDD7990515__46__1 and G_MDD7990529__46__1 and G_MDD7990872__46__1 and G_MDD7990871__46__1 | -
Maltotetraose transport via ABC system (periplasm) | Maltotetraose [periplasm] + ATP [cytoplasm] + H2O [cytoplasm] => H+ [cytoplasm] + ADP [cytoplasm] + Phosphate [cytoplasm] + Maltotetraose [cytoplasm] | several | 3.6.3 | G_MDD7988620__46__1 and G_MDD7992290__46__1 and G_MDD7992289__46__1 and G_MDD7992572__46__1 and G_MDD7992574__46__1 and G_MDD7988369__46__1 and G_MDD7992608__46__1 and G_MDD7993411__46__1 and G_MDD7989275__46__1 and G_MDD7989068__46__1 and G_MDD7988873__46__1 and G_MDD7992665__46__1 and G_MDD7990515__46__1 and G_MDD7990529__46__1 and G_MDD7990872__46__1 and G_MDD7990871__46__1 | -
Coprogen transport via ABC system (periplasm) | ATP [cytoplasm] + H2O [cytoplasm] + Coprogen [periplasm] => H+ [cytoplasm] + ADP [cytoplasm] + Phosphate [cytoplasm] + Coprogen [cytoplasm] | several | - | G_MDD7990016__46__1 and G_MDD7993429__46__1 | -
Orotate transport via proton symport (2 H) (periplasm) | 2 H+ [periplasm] + Orotate [periplasm] => 2 H+ [cytoplasm] + Orotate [cytoplasm] | several | - | G_MDD7990359__46__1 | -
Allantoin transport in via proton symport (periplasm) | H+ [periplasm] + Allantoin [periplasm] <=> H+ [cytoplasm] + Allantoin [cytoplasm] | several | - | G_MDD7991221__46__1 | -
Chitobiose transport via PEP:Pyr PTS (periplasm) | N,N'-diacetylchitobiose [periplasm] + Phosphoenolpyruvate [cytoplasm] => Diacetylchitobiose-6-phosphate [cytoplasm] + Pyruvate [cytoplasm] | several | - | G_MDD7988957__46__1 and G_MDD7990174__46__1 | -
Cellobiose transport via PEPPyr PTS | Phosphoenolpyruvate [cytoplasm] + Cellobiose [extracellular] => 6-Phospho-beta-D-glucosyl-(1,4)-D-glucose [cytoplasm] + Pyruvate [cytoplasm] | several | - | G_MDD7988957__46__1 and G_MDD7990174__46__1 | -
L-xylulose transport in via proton symport (periplasm) | H+ [periplasm] + L-Xylulose [periplasm] => H+ [cytoplasm] + L-Xylulose [cytoplasm] | several | - | G_MDD7988082__46__1 and G_MDD7988981__46__1 and G_MDD7988982__46__1 | -
D-xylose transport via ABC system (periplasm) | ATP [cytoplasm] + D-Xylose [periplasm] + H2O [cytoplasm] => H+ [cytoplasm] + ADP [cytoplasm] + Phosphate [cytoplasm] + D-Xylose [cytoplasm] | several | - | G_MDD7993027__46__1 and G_MDD7993028__46__1 and G_MDD7993029__46__1 | -
D-allose transport via ABC system (periplasm) | D-Allose [periplasm] + ATP [cytoplasm] + H2O [cytoplasm] => H+ [cytoplasm] + D-Allose [cytoplasm] + ADP [cytoplasm] + Phosphate [cytoplasm] | several | - | G_MDD7993028__46__1 | -
D-ribose transport via ABC system (periplasm) | ATP [cytoplasm] + D-Ribose [periplasm] + H2O [cytoplasm] => H+ [cytoplasm] + D-Ribose [cytoplasm] + ADP [cytoplasm] + Phosphate [cytoplasm] | several | 3.6.3.17 | G_MDD7993029__46__1 and G_MDD7993028__46__1 | -
D-galactose transport via ABC system (periplasm) | D-Galactose [periplasm] + ATP [cytoplasm] + H2O [cytoplasm] => H+ [cytoplasm] + ADP [cytoplasm] + Phosphate [cytoplasm] + D-Galactose [cytoplasm] | several | 3.6.3.17 | G_MDD7993029__46__1 and G_MDD7993028__46__1 | -
Arsenite efflux via ATP hydrolysis (periplasm) | Arsenite [cytoplasm] + ATP [cytoplasm] + H2O [cytoplasm] => H+ [cytoplasm] + ADP [cytoplasm] + Phosphate [cytoplasm] + Arsenite [periplasm] | several | 3.6.3.16 | G_MDD7989148__46__1 | -
D-glucose transport via ABC system (periplasm) | ATP [cytoplasm] + H2O [cytoplasm] + D-Glucose [periplasm] => H+ [cytoplasm] + ADP [cytoplasm] + Phosphate [cytoplasm] + D-Glucose [cytoplasm] | several | 3.6.3.17 | G_MDD7993028__46__1 and G_MDD7993029__46__1 | -
Autoinducer-2 ABC transporter | (2R,4S)-2-methyl-2,3,3,4-tetrahydroxytetrahydrofuran [periplasm] + ATP [cytoplasm] + H2O [cytoplasm] => H+ [cytoplasm] + (2R,4S)-2-methyl-2,3,3,4-tetrahydroxytetrahydrofuran [cytoplasm] + ADP [cytoplasm] + Phosphate [cytoplasm] | several | - | G_MDD7993028__46__1 | -
Na+/Proline-L symporter (periplasm) | Sodium [periplasm] + L-Proline [periplasm] => L-Proline [cytoplasm] + Sodium [cytoplasm] | several | - | G_MDD7991336__46__1 | -
Guanosine transport out via proton antiport (periplasm) | H+ [periplasm] + Guanosine [cytoplasm] => H+ [cytoplasm] + Guanosine [periplasm] | several | - | G_MDD7991906__46__1 | -
Ethanesulfonate transport via ABC system (periplasm) | ATP [cytoplasm] + H2O [cytoplasm] + Ethanesulfonate [periplasm] => H+ [cytoplasm] + ADP [cytoplasm] + Phosphate [cytoplasm] + Ethanesulfonate [cytoplasm] | several | - | G_MDD7992893__46__1 and G_MDD7992898__46__1 and G_MDD7992900__46__1 | -
Deoxyuridine transport in via proton symport (periplasm) | H+ [periplasm] + Deoxyuridine [periplasm] => Deoxyuridine [cytoplasm] + H+ [cytoplasm] | several | - | G_MDD7988299__46__1 | -
Adenosylcobalamin transport via ABC system (periplasm) | ATP [cytoplasm] + Adenosylcobalamin [periplasm] + H2O [cytoplasm] => Adenosylcobalamin [cytoplasm] + H+ [cytoplasm] + ADP [cytoplasm] + Phosphate [cytoplasm] | several | - | G_MDD7990016__46__1 and G_MDD7990017__46__1 | -
Thiamine transport via ABC system (periplasm) | ATP [cytoplasm] + H2O [cytoplasm] + Thiamin [periplasm] => H+ [cytoplasm] + ADP [cytoplasm] + Phosphate [cytoplasm] + Thiamin [cytoplasm] | several | - | G_MDD7988591__46__1 | -
3-hydroxycinnamic acid transport via proton symport, reversible (periplasm) | H+ [periplasm] + 3-hydroxycinnamic acid [periplasm] <=> H+ [cytoplasm] + 3-hydroxycinnamic acid [cytoplasm] | several | - | G_MDD7993180__46__1 | -
3-(3-hydroxyphenyl)propionate transport via proton symport, reversible (periplasm) | H+ [periplasm] + 3-(3-hydroxy-phenyl)propionate [periplasm] <=> H+ [cytoplasm] + 3-(3-hydroxy-phenyl)propionate [cytoplasm] | several | - | G_MDD7993180__46__1 | -
Aerobactin transport via ABC system (periplasm) | ATP [cytoplasm] + Aerobactin [periplasm] + H2O [cytoplasm] => H+ [cytoplasm] + ADP [cytoplasm] + Phosphate [cytoplasm] + Aerobactin [cytoplasm] | several | - | G_MDD7990016__46__1 or G_MDD7993429__46__1 | -
D-alanyl-D-alanine (DalaDala) transport via ABC system (periplasm) | D-Alanyl-D-alanine [periplasm] + ATP [cytoplasm] + H2O [cytoplasm] => H+ [cytoplasm] + ADP [cytoplasm] + Phosphate [cytoplasm] + D-Alanyl-D-alanine [cytoplasm] | several | - | - | -
D-alanine transport in via proton symport (periplasm) | H+ [periplasm] + D-Alanine [periplasm] => H+ [cytoplasm] + D-Alanine [cytoplasm] | several | - | - | -
L-threonine transport via ABC system (periplasm) | ATP [cytoplasm] + L-Threonine [periplasm] + H2O [cytoplasm] => L-Threonine [cytoplasm] + H+ [cytoplasm] + ADP [cytoplasm] + Phosphate [cytoplasm] | several | - | (G_MDD7988475__46__1 or G_MDD7987938__46__1 or G_MDD7987938__46__1 or G_MDD7987859__46__1 or G_MDD7987823__46__1 or G_MDD7992654__46__1 or G_MDD7993447__46__1) and (G_MDD7987937__46__1 or G_MDD7987858__46__1 or G_MDD7987824__46__1 or G_MDD7990613__46__1 or G_MDD7992653__46__1 or G_MDD7993446__46__1) and (G_MDD7987936__46__1 or G_MDD7987825__46__1 or G_MDD7992652__46__1) and (G_MDD7987935__46__1 or G_MDD7987826__46__1 or G_MDD7992651__46__1) and (G_MDD7987934__46__1 or G_MDD7987922__46__1) | -
L-threonine efflux transport via proton antiport (periplasm) | L-Threonine [cytoplasm] + H+ [periplasm] => H+ [cytoplasm] + L-Threonine [periplasm] | several | - | G_MDD7991543__46__1 | -
L-threonine reversible transport via proton symport (periplasm) | H+ [periplasm] + L-Threonine [periplasm] => L-Threonine [cytoplasm] + H+ [cytoplasm] | several | - | G_MDD7992424__46__1 or G_MDD7990465__46__1 | -
L-threonine  via sodium symport (periplasm) | Sodium [periplasm] + L-Threonine [periplasm] => L-Threonine [cytoplasm] + Sodium [cytoplasm] | several | - | G_MDD7992384__46__1 | -
Choline transport via ABC system (periplasm) | ATP [cytoplasm] + Choline [periplasm] + H2O [cytoplasm] => H+ [cytoplasm] + Choline [cytoplasm] + ADP [cytoplasm] + Phosphate [cytoplasm] | several | - | G_MDD7990606__46__1 and G_MDD7990605__46__1 and G_MDD7990604__46__1 | -
Choline transport via proton antiport (periplasm) | H+ [periplasm] + Choline [cytoplasm] => H+ [cytoplasm] + Choline [periplasm] | several | - | G_MDD7991058__46__1 | -
Choline transport via proton symport (periplasm) | H+ [periplasm] + Choline [periplasm] => H+ [cytoplasm] + Choline [cytoplasm] | several | - | G_MDD7990701__46__1 | -
Formate transport via diffusion (cytoplasm to periplasm) | Formate [cytoplasm] => Formate [periplasm] | several | - | - | -
Formate transport via proton symport (uptake only, periplasm) | H+ [periplasm] + Formate [periplasm] => H+ [cytoplasm] + Formate [cytoplasm] | several | - | G_MDD7990261__46__1 | -
L-leucine transport via ABC system (periplasm) | ATP [cytoplasm] + H2O [cytoplasm] + L-Leucine [periplasm] => H+ [cytoplasm] + ADP [cytoplasm] + Phosphate [cytoplasm] + L-Leucine [cytoplasm] | several | - | (G_MDD7988475__46__1 or G_MDD7987938__46__1 or G_MDD7987938__46__1 or G_MDD7987859__46__1 or G_MDD7987823__46__1 or G_MDD7992654__46__1 or G_MDD7993447__46__1) and (G_MDD7987937__46__1 or G_MDD7987858__46__1 or G_MDD7987824__46__1 or G_MDD7990613__46__1 or G_MDD7992653__46__1 or G_MDD7993446__46__1) and (G_MDD7987936__46__1 or G_MDD7987825__46__1 or G_MDD7992652__46__1) and (G_MDD7987935__46__1 or G_MDD7987826__46__1 or G_MDD7992651__46__1) and (G_MDD7987934__46__1 or G_MDD7987922__46__1) | -
L-leucine transport out via proton antiport (periplasm) | H+ [periplasm] + L-Leucine [cytoplasm] => H+ [cytoplasm] + L-Leucine [periplasm] | several | - | G_MDD7989130__46__1 | -
L-methionine transport via ABC system (periplasm) | ATP [cytoplasm] + L-Methionine [periplasm] + H2O [cytoplasm] => H+ [cytoplasm] + ADP [cytoplasm] + L-Methionine [cytoplasm] + Phosphate [cytoplasm] | several | - | ((G_MDD7992902__46__1 or G_MDD7992894__46__1 or G_MDD7989083__46__1 or G_MDD7990067__46__1 or G_MDD7988364__46__1 or G_MDD7991533__46__1 or G_MDD7993352__46__1) and (G_MDD7992896__46__1 or G_MDD7989085__46__1 or G_MDD7989085__46__1)) or G_MDD7992895__46__1 or G_MDD7989084__46__1 or G_MDD7988362__46__1 | -
L-methionine tranport out via proton antiport (periplasm) | H+ [periplasm] + L-Methionine [cytoplasm] => H+ [cytoplasm] + L-Methionine [periplasm] | several | - | G_MDD7989130__46__1 | -
L-serine via sodium symport (periplasm) | Sodium [periplasm] + L-Serine [periplasm] => L-Serine [cytoplasm] + Sodium [cytoplasm] | several | - | - | -
L-serine export via facilitated transport | L-Serine [cytoplasm] => L-Serine [periplasm] | several | - | G_MDD7991383__46__1 | -
L-serine reversible transport via proton symport (periplasm) | H+ [periplasm] + L-Serine [periplasm] => H+ [cytoplasm] + L-Serine [cytoplasm] | several | - | - | -
Glycine betaine transport via ABC system (periplasm) | ATP [cytoplasm] + H2O [cytoplasm] + Glycine betaine [periplasm] => H+ [cytoplasm] + Glycine betaine [cytoplasm] + ADP [cytoplasm] + Phosphate [cytoplasm] | several | - | G_MDD7990605__46__1 | -
Glycine betaine transport via proton antiport (periplasm) | Glycine betaine [cytoplasm] + H+ [periplasm] => H+ [cytoplasm] + Glycine betaine [periplasm] | several | - | G_MDD7990605__46__1 | -
Glycine betaine transport via proton symport (periplasm) | H+ [periplasm] + Glycine betaine [periplasm] => H+ [cytoplasm] + Glycine betaine [cytoplasm] | several | - | G_MDD7990701__46__1 | -
L-cysteine export via facilitated transport | L-Cysteine [cytoplasm] => L-Cysteine [periplasm] | several | - | G_MDD7991383__46__1 or G_MDD7992017__46__1 or G_MDD7988648__46__1 or G_MDD7989224__46__1 or G_MDD7993545__46__1 or G_MDD7990138__46__1 or G_MDD7992884__46__1 or G_MDD7992754__46__1 or G_MDD7989130__46__1 or G_MDD7991540__46__1 or G_MDD7988711__46__1 or G_MDD7988711__46__1 | -
L-cysteine uptake via ABC system (periplasm) | ATP [cytoplasm] + L-Cysteine [periplasm] + H2O [cytoplasm] => H+ [cytoplasm] + ADP [cytoplasm] + Phosphate [cytoplasm] + L-Cysteine [cytoplasm] | several | 3.6.3.21 | G_MDD7992691__46__1 and G_MDD7989997__46__1 and G_MDD7989996__46__1 | -
L-cysteine export via ABC system (cytoplasm to periplasm) | L-Cysteine [cytoplasm] + ATP [cytoplasm] + H2O [cytoplasm] => H+ [cytoplasm] + ADP [cytoplasm] + Phosphate [cytoplasm] + L-Cysteine [periplasm] | several | 3.6.3.21 | G_MDD7991912__46__1 and G_MDD7991620__46__1 | -
Uracil transport in via proton symport (periplasm) | H+ [periplasm] + Uracil [periplasm] => H+ [cytoplasm] + Uracil [cytoplasm] | several | - | G_MDD7990511__46__1 or G_MDD7990511__46__1 | -
Uracil export via facillitated diffusion (periplasm) | Uracil [cytoplasm] => Uracil [periplasm] | several | - | - | -
Glutathione export via ABC system (cytoplasm to periplasm) | Reduced glutathione [cytoplasm] + ATP [cytoplasm] + H2O [cytoplasm] => H+ [cytoplasm] + ADP [cytoplasm] + Phosphate [cytoplasm] + Reduced glutathione [periplasm] | several | - | G_MDD7991619__46__1 and (G_MDD7991620__46__1 or G_MDD7991620__46__1) | -
Reduced glutathione via ABC system (periplasm) | ATP [cytoplasm] + H2O [cytoplasm] + Reduced glutathione [periplasm] => H+ [cytoplasm] + Reduced glutathione [cytoplasm] + ADP [cytoplasm] + Phosphate [cytoplasm] | several | - | G_MDD7991139__46__1 and G_MDD7991138__46__1 and (G_MDD7991136__46__1 or G_MDD7991136__46__1 or G_MDD7991136__46__1 or G_MDD7988581__46__1) and G_MDD7991137__46__1 | -
L-lysine transport out via proton antiport (cytoplasm to periplasm) | H+ [periplasm] + L-Lysine [cytoplasm] => H+ [cytoplasm] + L-Lysine [periplasm] | several | - | G_MDD7992444__46__1 or G_MDD7992017__46__1 or G_MDD7988648__46__1 or G_MDD7989224__46__1 or G_MDD7993545__46__1 or G_MDD7990138__46__1 or G_MDD7992884__46__1 or G_MDD7992754__46__1 or G_MDD7989130__46__1 or G_MDD7991540__46__1 or G_MDD7988711__46__1 or G_MDD7988711__46__1 | -
L-lysine transport in via proton symport (periplasm) | H+ [periplasm] + L-Lysine [periplasm] => H+ [cytoplasm] + L-Lysine [cytoplasm] | several | - | G_MDD7987884__46__1 or G_MDD7993287__46__1 | -
L-lysine transport via ABC system (periplasm) | ATP [cytoplasm] + H2O [cytoplasm] + L-Lysine [periplasm] => H+ [cytoplasm] + ADP [cytoplasm] + Phosphate [cytoplasm] + L-Lysine [cytoplasm] | several | 3.6.3.21 | G_MDD7987807__46__1 and G_MDD7989996__46__1 and G_MDD7989997__46__1 | -
L-arginine transport out via proton antiport (cytoplasm to periplasm) | L-Arginine [cytoplasm] + H+ [periplasm] => H+ [cytoplasm] + L-Arginine [periplasm] | several | - | G_MDD7992444__46__1 or G_MDD7992017__46__1 | -
L-arginine transport via ABC system (periplasm) | ATP [cytoplasm] + H2O [cytoplasm] + L-Arginine [periplasm] => H+ [cytoplasm] + L-Arginine [cytoplasm] + ADP [cytoplasm] + Phosphate [cytoplasm] | several | 3.6.3.21 | (G_MDD7990910__46__1 and G_MDD7989996__46__1 and G_MDD7989997__46__1) or (G_MDD7987807__46__1 and G_MDD7989996__46__1 and G_MDD7993431__46__1 and G_MDD7990910__46__1 and G_MDD7993430__46__1) | -
Arginine/agmatine antiport (periplasm) | Agmatine [cytoplasm] + L-Arginine [periplasm] <=> L-Arginine [cytoplasm] + Agmatine [periplasm] | several | - | G_MDD7989809__46__1 | -
Spermidine transport out via proton antiport (periplasm) | H+ [periplasm] + Spermidine [cytoplasm] => H+ [cytoplasm] + Spermidine [periplasm] | several | - | G_MDD7991058__46__1 | -
Spermidine transport via ABC system (periplasm) | ATP [cytoplasm] + Spermidine [periplasm] + H2O [cytoplasm] => H+ [cytoplasm] + ADP [cytoplasm] + Phosphate [cytoplasm] + Spermidine [cytoplasm] | several | 3.6.3.31 | (G_MDD7990544__46__1 and G_MDD7990541__46__1 and G_MDD7991107__46__1 and G_MDD7990542__46__1) or G_MDD7991108__46__1 | -
Glycine transport via facillitated diffusion | Glycine [cytoplasm] <=> Glycine [periplasm] | several | - | G_MDD7987743__46__1 | -
Glycine transport in via proton symport (periplasm) | H+ [periplasm] + Glycine [periplasm] => H+ [cytoplasm] + Glycine [cytoplasm] | several | - | G_MDD7990701__46__1 | -
Inosine transport in via proton symport (periplasm) | H+ [periplasm] + Inosine [periplasm] => H+ [cytoplasm] + Inosine [cytoplasm] | several | - | G_MDD7988600__46__1 and G_MDD7988603__46__1 | -
Inosine transport out via proton antiport (perisplasm) | H+ [periplasm] + Inosine [cytoplasm] => H+ [cytoplasm] + Inosine [periplasm] | several | - | G_MDD7991906__46__1 | -

Subsystem: Transport, Inner Membrane